Gut microbiome atlas model msp_0086: Glycine, serine and threonine metabolism
Organism: [Clostridium] symbiosum (metagenomic species pangenome msp_0086)
26 reactions.
The model file names no subsystems; reactions are grouped by the subsystem or pathway that their identifiers have in BiGG, VMH, KEGG or MetaCyc, so a group may be only a fragment of its pathway.

reaction | equation | compartment | EC | gene rule | PMID
D-serine ammonia-lyase | D-Serine => NH3 + Pyruvate | cytosol | 4.3.1.18 | - | -
L-Serine:pyruvate aminotransferase | Pyruvate + L-Serine <=> L-Alanine + Hydroxypyruvate | cytosol | 2.6.1.51 | - | -
L-Serine:glyoxylate aminotransferase | Glyoxalate + L-Serine <=> Glycine + Hydroxypyruvate | cytosol | 2.6.1.45 | - | -
Glycine:2-oxoglutarate aminotransferase | 2-Oxoglutarate + Glycine <=> L-Glutamate + Glyoxalate | cytosol | 2.6.1.4 | - | -
3-Phosphoserine:2-oxoglutarate aminotransferase | 2-Oxoglutarate + phosphoserine <=> L-Glutamate + 3-Phosphonooxypyruvate | cytosol | 2.6.1.52 | - | -
L-2,4-diaminobutyrate:2-oxoglutarate 4-aminotransferase | L-Glutamate + L-Aspartate4-semialdehyde <=> 2-Oxoglutarate + L-2,4-Diaminobutyrate | cytosol | 2.6.1.76 | - | -
L-2,4-diaminobutanoate carboxy-lyase | H+ + L-2,4-Diaminobutyrate => CO2 + 1,3-Propanediamine | cytosol | 4.1.1.86 | - | -
3-Phospho-D-glycerate:NAD+ 2-oxidoreductase | NADH + H+ + 3-Phosphonooxypyruvate => NAD + 3-Phosphoglycerate | cytosol | 1.1.1.95 | - | -
L-Threonine acetaldehyde-lyase | Glycine + Acetaldehyde => L-Threonine | cytosol | 4.1.2.5 | - | -
L-threonine ammonia-lyase | L-Threonine => NH3 + 2-Oxobutyrate | cytosol | 4.3.1.19 | - | -
L-Cystathionine Lysteine-lyase (deaminating) | H2O + Cystathionine <=> NH3 + L-Cysteine + 2-Oxobutyrate | cytosol | 4.4.1.1 | - | -
5,10-Methylenetetrahydrofolate:glycine hydroxymethyltransferase | H2O + Glycine + 5-10-Methylenetetrahydrofolate <=> L-Serine + Tetrahydrofolate | cytosol | 2.1.2.1 | - | -
L-serine ammonia-lyase | L-Serine => NH3 + Pyruvate | cytosol | 4.2.1.13, 4.3.1.15, 4.3.1.17, 4.3.1.19 | - | -
L-Serine hydro-lyase (adding indoleglycerol-phosphate) | L-Serine + Indoleglycerol phosphate => H2O + L-Tryptophan + Glyceraldehyde3-phosphate | cytosol | 4.2.1.20 | - | -
glycine:lipoylprotein oxidoreductase (decarboxylating and | Glycine + H+ + Lipoylprotein => CO2 + S-Aminomethyldihydrolipoylprotein | cytosol | 1.4.4.2 | - | -
D-Glycerate:NADP+ 2-oxidoreductase | NADH + H+ + Hydroxypyruvate => NAD + Glycerate | cytosol | 1.1.1.26, 1.1.1.29, 1.1.1.81 | - | -
D-Glycerate:NADP+ 2-oxidoreductase | NADPH + H+ + Hydroxypyruvate => NADP + Glycerate | cytosol | 1.1.1.79, 1.1.1.81 | - | -
Succinyl-CoA:glycine C-succinyl-transferase(decarboxylating) | CoA + L-2-Amino-acetoacetate => Acetyl-CoA + Glycine | cytosol | 2.3.1.29, 2.3.1.37 | - | -
ATP:L-aspartate 4-phosphotransferase | ATP + L-Aspartate + H+ <=> ADP + 4-Phospho-L-aspartate | cytosol | 2.7.2.4 | - | -
L-Aspartate-4-semialdehyde:NADP+ oxidoreductase (phosphorylating) | NADP + Phosphate + L-Aspartate4-semialdehyde <=> NADPH + 4-Phospho-L-aspartate | cytosol | 1.2.1.11 | - | -
Sarcosine:oxygen oxidoreductase (demethylating) | H2O + O2 + Sarcosine => H2O2 + Glycine + Formaldehyde | cytosol | 1.5.3.1 | - | -
L-Threonine:NAD+ oxidoreductase | NADH + H+ + L-2-Amino-acetoacetate => NAD + L-Threonine | cytosol | 1.1.1.103 | - | -
ATP:L-homoserine O-phosphotransferase | ATP + L-Homoserine => ADP + O-Phospho-L-homoserine | cytosol | 2.7.1.39 | - | -
O-Phospho-L-homoserine phospho-lyase (adding water) | H2O + O-Phospho-L-homoserine => Phosphate + H+ + L-Threonine | cytosol | 4.2.3.1, 4.2.99.2 | - | -
L-Allothreonine acetaldehyde-lyase | L-Allothreonine => Glycine + Acetaldehyde | cytosol | 4.1.2.5 | - | -
dihydrolipoylprotein:NAD+ oxidoreductase | NAD + Dihydrolipolprotein <=> NADH + H+ + Lipoylprotein | cytosol | 1.8.1.4 | - | -